# Cardiolipin Biosynthesis CL(i-14:0/15:0/18:0/a-25:0) (PW234767)

Organism: Homo sapiens
Category: Metabolic

## Reactions among these elements
1. Dihydroxyacetone phosphate + NADH => Glycerol 3-phosphate + NAD; catalyst: Glycerol-3-phosphate dehydrogenase [NAD(+)], cytoplasmic (GPD1)
2. Isotetradecanoyl-CoA + Glycerol 3-phosphate => Coenzyme A + LysoPA(i-14:0/0:0); catalyst: Glycerol-3-phosphate acyltransferase (GPAM)

## Proteins
Glycerol-3-phosphate dehydrogenase [NAD(+)], cytoplasmic (GPD1, P21695); 1-Acyl-sn-glycerol-3-phosphate acyltransferase epsilon (AGPAT5, Q9NUQ2); Phosphatidate cytidylyltransferase 2 (CDS2, O95674); CDP-diacylglycerol--glycerol-3-phosphate 3-phosphatidyltransferase, mitochondrial (PGS1, Q32NB8); Phosphatidylglycerophosphatase and protein-tyrosine phosphatase 1 (PTPMT1, Q8WUK0); Cardiolipin synthase (CRLS1, Q9UJA2); Glycerol-3-phosphate acyltransferase

## Genes in the diagram
GPAM

## Metabolites
Coenzyme A; Cytidine monophosphate; Cytidine triphosphate; Dihydroxyacetone phosphate; Glycerol 3-phosphate; Hydrogen Ion; Isotetradecanoyl-CoA; LysoPA(i-14:0/0:0); NAD; NADH; Pentadecanoyl-CoA; PG(16:0/16:0); Phosphate; Pyrophosphate; Water

## Description
Cardiolipin (CL) is an important component of the inner mitochondrial membrane where it constitutes about 20% of the total lipid composition. It is essential for the optimal function of numerous enzymes that are involved in mitochondrial energy metabolism (Wikipedia). Cardiolipin biosynthesis occurs mainly in the mitochondria, but there also exists an alternative synthesis route for CDP-diacylglycerol that takes place in the endoplasmic reticulum. This second route may supplement this pathway. All membrane-localized enzymes are coloured dark green in the image. First, dihydroxyacetone phosphate (or glycerone phosphate) from glycolysis is used by the cytosolic enzyme glycerol-3-phosphate dehydrogenase [NAD(+)] to synthesize sn-glycerol 3-phosphate. Second, the mitochondrial outer membrane enzyme glycerol-3-phosphate acyltransferase esterifies an acyl-group to the sn-1 position of sn-glycerol 3-phosphate to form 1-acyl-sn-glycerol 3-phosphate (lysophosphatidic acid or LPA). Third, the enzyme 1-acyl-sn-glycerol-3-phosphate acyltransferase converts LPA into phosphatidic acid (PA or 1,2-diacyl-sn-glycerol 3-phosphate) by esterifying an acyl-group to the sn-2 position of the glycerol backbone. PA is then transferred to the inner mitochondrial membrane to continue cardiolipin synthesis. Fourth, magnesium-dependent phosphatidate cytidylyltransferase catalyzes the conversion of PA into CDP-diacylglycerol. Fifth, CDP-diacylglycerol--glycerol-3-phosphate 3-phosphatidyltransferase synthesizes phosphatidylglycerophosphate (PGP). Sixth, phosphatidylglycerophosphatase and protein-tyrosine phosphatase dephosphorylates PGP to form phosphatidylglycerol (PG). Last, cardiolipin synthase catalyzes the synthesis of cardiolipin by transferring a phosphatidyl group from a second CDP-diacylglycerol to PG. It requires a divalent metal cation cofactor.

## References
PMID 16678169, PMID 21173190, PMID 22409430, PMID 18238778